AAA023D18_SEED_model (joshamilton/Hamilton_acI_2017): Pentose and glucuronate interconversions
Organism: an organism or community that the file does not name
5 reactions and 7 genes.
The model file names no subsystems; reactions are grouped by the subsystem or pathway that their identifiers have in BiGG, VMH, KEGG or MetaCyc, so a group may be only a fragment of its pathway.

reaction | equation | compartment | EC | gene rule | PMID
D-Altronate hydro-lyase | D-Altronate -> 2-keto-3-deoxygluconate + H2O | cytosol_0 | 4.2.1.7 | AAA023D18_CDS_1006 | -
ATP:L-rhamnulose 1-phosphotransferase | ATP + L-Lyxulose <-> ADP + L-Xylulose 1-phosphate | cytosol_0 | 2.7.1.5 | AAA023D18_CDS_1024 or AAA023D18_CDS_1012 | -
2,5-dioxopentanoate:NADP+ 5-oxidoreductase | 2,5-Dioxopentanoate + NADP + H2O -> 2 H+ + 2-Oxoglutarate + NADPH | cytosol_0 | 1.2.1.26 | AAA023D18_CDS_1093 | -
Xylitol:NAD+ 2-oxidoreductase (D-xylulose-forming) | NAD + Xylitol <-> H+ + D-Lyxulose + NADH | cytosol_0 | 1.1.1.9 | AAA023D18_CDS_941 | -
ATP:D-xylulose 5-phosphotransferase | ATP + D-Lyxulose <-> D-Xylulose5-phosphate + ADP | cytosol_0 | 2.7.1.17 | AAA023D18_CDS_947 or AAA023D18_CDS_1016 | -